One subsystem of bin_36_metaspades (gzampieri/coco_paper), a genome-scale metabolic model of an organism or community that the file does not name: 4 reactions and 2 genes.
The model file names no subsystems; reactions are grouped by the subsystem or pathway that their identifiers have in BiGG, VMH, KEGG or MetaCyc, so a group may be only a fragment of its pathway.

1. Nicotinate-mononucleotide adenylyltransferase, EC 6.3.5.1
   ATP + Deamino-NAD+ + L-Glutamine + H2O => AMP + L-Glutamate + H+ + NAD+ + Diphosphate  (cytosol)
   Genes: bin_36_metaspades__3_219

2. Purine nucleoside phosphorylase, EC 2.4.2.1
   Phosphate + N Ribosylnicotinamide C11H15N2O5 <=> H+ + Nicotinamide + Alpha-D-Ribose 1-phosphate  (cytosol)
   Genes: bin_36_metaspades__3_144

3. Nucleotide phosphatase, EC 2.4.2.1
   H+ + Nicotinate + Alpha-D-Ribose 1-phosphate => Phosphate + Nicotinate D-ribonucleoside  (cytosol)
   Genes: bin_36_metaspades__3_144

4. Nicotinate D-ribonucleotide synthase (ATP), EC 2.7.1.173
   ATP + Nicotinate D-ribonucleoside => ADP + H+ + Nicotinate D-ribonucleotide  (cytosol)

Subsystem: NAD Metabolism